A KEGG organism pathway
Organism: Rhodococcus sp. M8-35 (Prokaryotes > Bacteria > Actinomycetota > Rhodococcus)
Projected from a reference pathway through KEGG orthologs, so not all of it need apply to this organism.
Only part of this genome's gene assignments is listed here.

## Reaction sequence 1 (genes listed for only part of it)
Step 1: Nitrate => Nitrite. Nitrite + Acceptor + H2O <=> Nitrate + Reduced acceptor (R00798, EC 1.7.99.-). Catalysed by nitrate reductase gamma subunit: narI (QWU03_02130). Alternatively: Nitrate + Hydroquinone <=> Nitrite + Quinone + H2O (R09497, EC 1.7.5.1). Catalysed by nitrate reductase gamma subunit: narI.
Step 2: Nitrite => Ammonia. Reaction R00787 or R05712.

Name of this pathway: Nitrogen cycle - Rhodococcus sp. M8-35
KEGG pathway rhmz01310
Class: Pathway map

This map is essentially the same as map00910 Nitrogen metabolism, but an emphasis here is how chemical compounds are transformed as a biogeochemical cycle and how different microorganisms are involved in specific transformation processes represented by KEGG module M numbers. They include: nitrogen fixation of converting atmospheric nitrogen to ammonia by diazotrophs, such as Rhizobium and Klebsiella, nitrification or oxidation of ammonia to nitrite and nitrate by denitrifying bacteria, such as Nitrosospira, denitrification or reduction of nitrate ultimately to molecular nitrogen by denitrifying bacteria, such as Pseudomonas, dissimilatory nitrate reduction from nitrate to ammonia by many bacteria including Enterobacteria, and annamox or anaerobic ammonium oxidation for conversion of nitrite and ammonium ion directly to molecular nitrogen by certain Planctomycetota. In the nitrogen cycle, eukaryotes are involved only in the energy-consuming assimilatory nitrate reduction. More details of organism groups responsible for each transformation step can be viewed from Taxonomy mapping.

## Modules complete in this genome
* Dissimilatory nitrate reduction, nitrate => ammonia (M00530)
